CL_bin_20_pep (JianfengLiu1/Biohydrogen_GEMs_iMeta): Arginine and proline metabolism
Organism: an organism or community that the file does not name
24 reactions and 19 genes.
The model file names no subsystems; reactions are grouped by the subsystem or pathway that their identifiers have in BiGG, VMH, KEGG or MetaCyc, so a group may be only a fragment of its pathway.

1. 4-aminobutyrate transaminase, EC 2.6.1.19
   4-Aminobutanoate + 2-Oxoglutarate => L-Glutamate + Succinic semialdehyde  (cytosol)
   Genes: CL_bin_20_GM001153

2. N-acetylglutamate synthase, EC 2.3.1.1
   Acetyl-CoA + L-Glutamate => N-Acetyl-L-glutamate + CoA + H+  (cytosol)
   Genes: CL_bin_20_GM000767 or CL_bin_20_GM001494 or CL_bin_20_GM001531

3. Acetylglutamate kinase, EC 2.7.2.8
   N-Acetyl-L-glutamate + ATP => N-Acetyl-L-glutamyl 5-phosphate + ADP  (cytosol)
   Genes: CL_bin_20_GM001897

4. N-acetyl-g-glutamyl-phosphate reductase, EC 1.2.1.38
   N-Acetyl-L-glutamate 5-semialdehyde + NADP+ + Phosphate <=> N-Acetyl-L-glutamyl 5-phosphate + H+ + NADPH  (cytosol)
   Genes: CL_bin_20_GM001492

5. Acetylornithine transaminase, EC 2.6.1.11
   N2-Acetyl-L-ornithine + 2-Oxoglutarate <=> N-Acetyl-L-glutamate 5-semialdehyde + L-Glutamate  (cytosol)
   Genes: CL_bin_20_GM000022

6. N-acetylornithine deacetylase
   N-Acetyl-L-glutamate 5-semialdehyde + H2O => Acetate + L-Glutamate 5-semialdehyde  (cytosol)

7. L-glutamate 5-semialdehyde dehydratase (spontaneous)
   L-Glutamate 5-semialdehyde => 1-Pyrroline-5-carboxylate + H2O + H+  (cytosol)
   Genes: none (spontaneous)

8. Pyrroline-5-carboxylate reductase(nadh), EC 1.5.1.2, 1.5.99.8
   1-Pyrroline-5-carboxylate + 2 H+ + NADH => NAD+ + L-Proline  (cytosol)
   Genes: CL_bin_20_GM001302

9. Glutamate 5-kinase, EC 2.7.2.11
   ATP + L-Glutamate => ADP + L-Glutamate 5-phosphate  (cytosol)

10. Glutamate 5 semialdehyde dehydrogenase, EC 1.2.1.41
   L-Glutamate 5-phosphate + H+ + NADH => L-Glutamate 5-semialdehyde + NAD+ + Phosphate  (cytosol)
   Genes: CL_bin_20_GM000145

11. Succinate-semialdehyde dehydrogenase (NAD), EC 1.2.1.16, 1.2.1.24
   H2O + NAD+ + Succinic semialdehyde => 2 H+ + NADH + Succinate  (cytosol)
   Genes: CL_bin_20_GM000193 or CL_bin_20_GM000741

12. Succinate-semialdehyde dehydrogenase (NADP), EC 1.2.1.16, 1.2.1.79
   H2O + NADP+ + Succinic semialdehyde => 2 H+ + NADPH + Succinate  (cytosol)
   Genes: CL_bin_20_GM000193 or CL_bin_20_GM000741

13. Adenosylmethionine decarboxylase, EC 4.1.1.50
   S-Adenosyl-L-methionine + H+ => S-Adenosylmethioninamine + CO2  (cytosol)

14. Spermidine synthase, EC 2.5.1.16
   S-Adenosylmethioninamine + Putrescine => 5-Methylthioadenosine + H+ + Spermidine  (cytosol)

15. Methylthioadenosine nucleosidase, EC 3.2.2.16, 3.2.2.9
   5-Methylthioadenosine + H2O => 5-Methylthio-D-ribose + Adenine  (cytosol)

16. 5-methylthioribose kinase, EC 2.7.1.100
   5-Methylthio-D-ribose + ATP => 5-Methylthio-5-deoxy-D-ribose 1-phosphate + ADP + H+  (cytosol)

17. 5-methylthioribose-1-phosphate isomerase, EC 5.3.1.23
   5-Methylthio-5-deoxy-D-ribose 1-phosphate <=> 5-Methylthio-5-deoxy-D-ribulose 1-phosphate  (cytosol)
   Genes: CL_bin_20_GM000279

18. 5-Methylthio-5-deoxy-D-ribulose 1-phosphate dehydratase, EC 4.2.1.109
   5-Methylthio-5-deoxy-D-ribulose 1-phosphate => 2,3-diketo-5-methylthio-1-phosphopentane + H2O  (cytosol)

19. 5  methylthioadenosine phosphorylase, EC 2.4.2.28
   5-Methylthioadenosine + Phosphate => 5-Methylthio-5-deoxy-D-ribose 1-phosphate + Adenine  (cytosol)
   Genes: CL_bin_20_GM000690

20. Argininosuccinate lyase, EC 4.3.2.1
   N(omega)-(L-Arginino)succinate <=> L-Arginine + Fumarate  (cytosol)
   Genes: CL_bin_20_GM001814

21. Arginine decarboxylase, EC 4.1.1.19
   L-Arginine + H+ => Agmatine + CO2  (cytosol)
   Genes: CL_bin_20_GM000578 or CL_bin_20_GM001289

22. Agmatinase, EC 3.5.3.11
   Agmatine + H2O => Putrescine + Urea  (cytosol)
   Genes: CL_bin_20_GM001117

23. Carbamoyl-phosphate synthase (glutamine-hydrolysing), EC 6.3.5.5
   2 ATP + L-Glutamine + H2O + Bicarbonate => 2 ADP + Carbamoyl phosphate + L-Glutamate + 2 H+ + Phosphate  (cytosol)
   Genes: CL_bin_20_GM001004

24. Ornithine Decarboxylase, EC 4.1.1.17
   H+ + Ornithine => CO2 + Putrescine  (cytosol)
   Genes: CL_bin_20_GM001012

Genes: CL_bin_20_GM001153, CL_bin_20_GM001897, CL_bin_20_GM000767, CL_bin_20_GM001494, CL_bin_20_GM001531, CL_bin_20_GM000022, CL_bin_20_GM001117, CL_bin_20_GM001492, CL_bin_20_GM000578, CL_bin_20_GM001289, CL_bin_20_GM001814, CL_bin_20_GM001004, CL_bin_20_GM000145, CL_bin_20_GM000690, CL_bin_20_GM000279, CL_bin_20_GM001012, CL_bin_20_GM001302, CL_bin_20_GM000193, CL_bin_20_GM000741